One subsystem of Escherichia_6 (cgj-tang/MAMBO_MCMC_run), a genome-scale metabolic model of an organism or community that the file does not name: 3 reactions and 8 genes.
The model file names no subsystems; reactions are grouped by the subsystem or pathway that their identifiers have in BiGG, VMH, KEGG or MetaCyc, so a group may be only a fragment of its pathway.

1. Malate NAD oxidoreductase decarboxylating, EC 1.1.1.83
   NAD + D-Malate => NADH + CO2 + Pyruvate  (cytosol_0)
   Genes: (kb|g.3205.peg.3109) and (kb|g.3205.peg.3109)

2. Acetoacetate:CoA ligase (AMP-forming), EC 6.2.1.16
   ATP + CoA + H+ + Acetoacetate => PPi + AMP + Acetoacetyl-CoA  (cytosol_0)
   Genes: ((kb|g.3205.peg.4263) or (kb|g.3205.peg.3723) or (kb|g.3205.peg.3813) or (kb|g.3205.peg.3321)) and unknown gene

3. Butanoyl-CoA:acetate CoA-transferase, EC 2.8.3.8
   Acetate + Butyryl-CoA <=> Acetyl-CoA + Butyrate  (cytosol_0)
   Genes: (kb|g.3205.peg.1644) and ((kb|g.3205.peg.4825) or (kb|g.3205.peg.1743))

Subsystem: Butanoate metabolism